699034.5.PATRIC.KEGGprot.bhi (csbl/cdifficile_diet_interactions): genome-scale metabolic model of an organism or community that the file does not name
File 699034.5.PATRIC.KEGGprot.bhi.sbml in the GitHub repository csbl/cdifficile_diet_interactions.

The model has 1104 reactions, 1204 metabolites and 1212 genes. Metabolites by compartment: cytosol 1157, extracellular 47.
The model file names no subsystems; reactions are grouped by the subsystem or pathway that their identifiers have in BiGG, VMH, KEGG or MetaCyc, so a group may be only a fragment of its pathway.

Subsystems (reactions, genes):
- Reactions with no subsystem: 98, 183
- Purine metabolism: 74, 87
- Pyrimidine metabolism: 62, 58
- Exchange and demand reactions: 48, 0
- Transport: 42, 0
- Porphyrin and chlorophyll metabolism: 39, 46
- Glycolysis / Gluconeogenesis: 28, 65
- Cysteine and methionine metabolism: 26, 42
- Arginine and proline metabolism: 23, 45
- Fatty acid biosynthesis: 22, 14
- Alanine, aspartate and glutamate metabolism: 20, 38
- Glycine, serine and threonine metabolism: 20, 32
- Fructose and mannose metabolism: 19, 72
- Phenylalanine, tyrosine and tryptophan biosynthesis: 18, 23
- Amino sugar and nucleotide sugar metabolism: 17, 26
- Starch and sucrose metabolism: 16, 35
- Pentose phosphate pathway: 16, 33
- Methane metabolism: 15, 31
- Phenylalanine metabolism: 15, 36
- Ubiquinone and other terpenoid-quinone biosynthesis: 15, 27
- Nicotinate and nicotinamide metabolism: 15, 17
- Terpenoid backbone biosynthesis: 14, 14
- Glycerophospholipid metabolism: 14, 20
- One carbon pool by folate: 14, 9
- Galactose metabolism: 13, 40
- Pantothenate and CoA biosynthesis: 13, 13
- Valine, leucine and isoleucine biosynthesis: 13, 7
- Histidine metabolism: 13, 21
- Folate biosynthesis: 12, 16
- Lysine biosynthesis: 12, 36
- Biosynthesis of unsaturated fatty acids: 11, 5
- Riboflavin metabolism: 10, 15
- Vitamin B6 metabolism: 10, 5
- Glyoxylate and dicarboxylate metabolism: 9, 18
- Thiamine metabolism: 9, 16
- Tryptophan metabolism: 9, 10
- Pyruvate metabolism: 9, 25
- Glutathione metabolism: 8, 10
- Pentose and glucuronate interconversions: 8, 17
- Propanoate metabolism: 8, 13
- Fatty Acid Degradation: 8, 17
- Chloroalkane and chloroalkene degradation: 8, 10
- Selenocompound metabolism: 8, 27
- Drug metabolism - other enzymes: 8, 14
- Peptidoglycan biosynthesis: 8, 9
- Butanoate metabolism: 7, 16
- Nitrogen metabolism: 7, 18
- Glycerolipid metabolism: 7, 14
- Toluene degradation: 7, 4
- Chlorocyclohexane and chlorobenzene degradation: 7, 4
- Streptomycin biosynthesis: 6, 17
- Valine, leucine and isoleucine degradation: 6, 3
- Glucosinolate biosynthesis: 6, 1
- Cyanoamino acid metabolism: 5, 6
- Ascorbate and aldarate metabolism: 5, 14
- Tyrosine metabolism: 5, 7
- Citrate cycle (TCA cycle): 5, 5
- Phenylpropanoid biosynthesis: 4, 4
- D-Glutamine and D-glutamate metabolism: 4, 5
- Benzoate degradation: 4, 8
- beta-Alanine metabolism: 4, 4
- Sulfur metabolism: 4, 5
- Lysine degradation: 4, 4
- D-Arginine and D-ornithine metabolism: 4, 4
- Lipopolysaccharide biosynthesis: 4, 4
- Aminobenzoate degradation: 4, 8
- Monoterpenoid biosynthesis: 4, 1
- D-Alanine metabolism: 3, 6
- Synthesis and degradation of ketone bodies: 3, 2
- Limonene and pinene degradation: 3, 4
- Lipoic acid metabolism: 3, 4
- Drug metabolism - cytochrome P450: 3, 2
- fatty acid beta-oxidation II (peroxisome): 3, 6
- Fluorobenzoate degradation: 3, 3
- Styrene degradation: 3, 6
- Taurine and hypotaurine metabolism: 3, 6
- Biotin metabolism: 3, 4
- Arachidonic acid metabolism: 2, 1
- Inositol phosphate metabolism: 2, 3
- dTDP-3-acetamido-alpha-D-fucose biosynthesis: 2, 2
- Naphthalene degradation: 2, 5
- molybdenum cofactor biosynthesis: 2, 8
- Fatty acid elongation: 2, 5
- Carbon fixation in photosynthetic organisms: 2, 8
- Butirosin and neomycin biosynthesis: 2, 4
- Carbon fixation pathways in prokaryotes: 2, 2
- Phosphonate and phosphinate metabolism: 2, 2
- Caprolactam degradation: 2, 4
- Sphingolipid metabolism: 2, 2
- glycerol degradation V: 1, 3
- acetyl-CoA fermentation to butanoate II: 1, 1
- trehalose degradation I (low osmolarity): 1, 6
- Geraniol degradation: 1, 1
- Tropane, piperidine and pyridine alkaloid biosynthesis: 1, 2
- Metabolism of xenobiotics by cytochrome P450: 1, 2
- Retinol metabolism: 1, 2
- Biosynthesis of ansamycins: 1, 6
- Biosynthesis of vancomycin group antibiotics: 1, 2
- Biosynthesis of 12-, 14- and 16-membered macrolides: 1, 1
- pyruvate fermentation to acetate and lactate I: 1, 5
- superpathway of cytosolic glycolysis (plants), pyruvate dehydrogenase and TCA cycle: 1, 2
- Steroid degradation: 1, 1
- S-methyl-5'-thioadenosine degradation III: 1, 5
- Biosynthesis of siderophore group nonribosomal peptides: 1, 1
- C5-Branched dibasic acid metabolism: 1, 1
- nylon-6 oligomer degradation: 1, 1
- superpathway of (Kdo)2-lipid A biosynthesis: 1, 3
- vancomycin resistance I: 1, 1
- Ether lipid metabolism: 1, 1
- enterobacterial common antigen biosynthesis: 1, 1
- Carotenoid biosynthesis: 1, 1
- citrate lyase activation: 1, 1
- cyanate degradation: 1, 2
- N-Glycan biosynthesis: 1, 2
- Xylene degradation: 1, 1
- Aminoacyl-tRNA biosynthesis: 1, 1
- Steroid hormone biosynthesis: 1, 1
- nitrate reduction I (denitrification): 1, 0
- L-lysine biosynthesis I: 1, 0
- mevalonate pathway II (archaea): 1, 0
- ATP biosynthesis: 1, 0
- poly(ribitol phosphate) wall teichoic acid biosynthesis I (B. subtilis): 1, 0
- iron reduction and absorption: 1, 0
- assimilatory sulfate reduction II: 1, 0
- 4-aminophenol degradation: 1, 0
- rubber biosynthesis: 1, 0
- L-methionine biosynthesis IV (archaea): 1, 0
- nitrogen fixation I (ferredoxin): 1, 0
- 1,3-propanediol biosynthesis (engineered): 1, 0

Biomass reaction Biomass Reaction: 0.4 Protein biosynthesis + 0.15 RNA transcription + 0.05 DNA replication + 0.05 Lipid + 0.2 Cell Wall polymer + 0.2 Cofactor Pool + 20 H2O + 20 ATP => Biomass + 20 ADP + 20 Phosphate